One subsystem of 1144317.0 (lanl/friendlyNets), a genome-scale metabolic model of Acidovorax sp. CF316: 6 reactions and 8 genes.
The model file names no subsystems; reactions are grouped by the subsystem or pathway that their identifiers have in BiGG, VMH, KEGG or MetaCyc, so a group may be only a fragment of its pathway.

reaction | equation | compartment | EC | gene rule | PMID
dTTP:alpha-D-glucose-1-phosphate thymidylyltransferase | Glucose-1-phosphate + TTP => PPi + dTDPglucose | cytosol | 2.7.7.24 | EJE53643.1 | -
dTDPglucose 4,6-hydro-lyase | dTDPglucose => H2O + dTDP-4-oxo-6-deoxy-D-glucose | cytosol | 4.2.1.46 | EJE48983.1 or EJE53645.1 | -
dTDP-4-dehydro-6-deoxy-D-glucose 3,5-epimerase | dTDP-4-oxo-6-deoxy-D-glucose <=> dTDP-4-oxo-L-rhamnose | cytosol | 5.1.3.13 | EJE53642.1 or EJE48980.1 | -
dTDP-6-deoxy-L-mannose:NADP+ 4-oxidoreductase | dTDP-rhamnose + NADP <=> NADPH + H+ + dTDP-4-oxo-L-rhamnose | cytosol | 1.1.1.133 | EJE53644.1 | -
1D-myo-Inositol 3-phosphate phosphohydrolase | Inositol 3-phosphate + H2O => Phosphate + L-Inositol | cytosol | 3.1.3.25 | EJE51645.1 | -
ATP:D-glucose 6-phosphotransferase | D-Glucose + ATP => ADP + H+ + D-glucose-6-phosphate | cytosol | 2.7.1.1, 2.7.1.2 | EJE50448.1 | -

Genes: EJE53642.1, EJE48980.1, EJE48983.1, EJE53645.1, EJE53643.1, EJE51645.1, EJE50448.1, EJE53644.1

Subsystem: Streptomycin biosynthesis